AGORA2 Sarcina nov ERR171264: Transport, extracellular (part 1 of 2)
Organism: Sarcina nov ERR171264
144 reactions and 196 genes.

reaction | equation | compartment | EC | gene rule | PMID
Acetaldehyde Reversible Transport | Acetaldehyde [extracellular space] <=> Acetaldehyde [cytosol] | several | - | - | -
N-Acetyl-D-glucosamine transport via PEP:Pyr PTS | N-acetyl-D-glucosamine [extracellular space] + Phosphoenolpyruvate [cytosol] => N-acetyl-D-glucosamine 6-phosphate(2-) [cytosol] + Pyruvate [cytosol] | several | 2.7.1.69 | unknown gene and ERR171264.contigs.RAST.CDS.191 and ERR171264.contigs.RAST.CDS.191 and ERR171264.contigs.RAST.CDS.3497 | -
acetate transporter | Acetate [extracellular space] <=> Acetate [cytosol] | several | - | - | -
Adenosylcobalamin transport via ABC system | Adenosylcobalamin [extracellular space] + ATP [cytosol] + Water [cytosol] => Adenosylcobalamin [cytosol] + ADP [cytosol] + proton [cytosol] + hydrogenphosphate [cytosol] | several | - | ERR171264.contigs.RAST.CDS.1245 and ERR171264.contigs.RAST.CDS.1246 and ERR171264.contigs.RAST.CDS.1244 | -
L-alanyl-L-aspartate transport via ABC system | L-alanyl-L-aspartate [extracellular space] + ATP [cytosol] + Water [cytosol] => ADP [cytosol] + L-alanyl-L-aspartate [cytosol] + proton [cytosol] + hydrogenphosphate [cytosol] | several | - | (ERR171264.contigs.RAST.CDS.2560 or ERR171264.contigs.RAST.CDS.343 or ERR171264.contigs.RAST.CDS.2552 or ERR171264.contigs.RAST.CDS.2780) or (ERR171264.contigs.RAST.CDS.2778 or ERR171264.contigs.RAST.CDS.345 or ERR171264.contigs.RAST.CDS.2550) or (ERR171264.contigs.RAST.CDS.344 or ERR171264.contigs.RAST.CDS.2551 or ERR171264.contigs.RAST.CDS.2779 or ERR171264.contigs.RAST.CDS.2559) or (ERR171264.contigs.RAST.CDS.518 or ERR171264.contigs.RAST.CDS.2553 or ERR171264.contigs.RAST.CDS.2558 or ERR171264.contigs.RAST.CDS.2776 or ERR171264.contigs.RAST.CDS.347) | -
L-alanyl-L-glutamine transport via ABC system | L-alanyl-L-glutamine [extracellular space] + ATP [cytosol] + Water [cytosol] => ADP [cytosol] + L-alanyl-L-glutamine [cytosol] + proton [cytosol] + hydrogenphosphate [cytosol] | several | - | (ERR171264.contigs.RAST.CDS.2780 or ERR171264.contigs.RAST.CDS.2552 or ERR171264.contigs.RAST.CDS.343 or ERR171264.contigs.RAST.CDS.2560) or (ERR171264.contigs.RAST.CDS.345 or ERR171264.contigs.RAST.CDS.2778 or ERR171264.contigs.RAST.CDS.2550) or (ERR171264.contigs.RAST.CDS.2779 or ERR171264.contigs.RAST.CDS.2551 or ERR171264.contigs.RAST.CDS.344 or ERR171264.contigs.RAST.CDS.2559) or (ERR171264.contigs.RAST.CDS.2776 or ERR171264.contigs.RAST.CDS.347 or ERR171264.contigs.RAST.CDS.2558 or ERR171264.contigs.RAST.CDS.518 or ERR171264.contigs.RAST.CDS.2553) | -
L-alanyl-L-glutamate transport via ABC system | L-alanyl-L-glutamate [extracellular space] + ATP [cytosol] + Water [cytosol] => ADP [cytosol] + L-alanyl-L-glutamate [cytosol] + proton [cytosol] + hydrogenphosphate [cytosol] | several | - | (ERR171264.contigs.RAST.CDS.2780 or ERR171264.contigs.RAST.CDS.2552 or ERR171264.contigs.RAST.CDS.343 or ERR171264.contigs.RAST.CDS.2560) or (ERR171264.contigs.RAST.CDS.345 or ERR171264.contigs.RAST.CDS.2778 or ERR171264.contigs.RAST.CDS.2550) or (ERR171264.contigs.RAST.CDS.2559 or ERR171264.contigs.RAST.CDS.2779 or ERR171264.contigs.RAST.CDS.2551 or ERR171264.contigs.RAST.CDS.344) or (ERR171264.contigs.RAST.CDS.2776 or ERR171264.contigs.RAST.CDS.347 or ERR171264.contigs.RAST.CDS.2558 or ERR171264.contigs.RAST.CDS.518 or ERR171264.contigs.RAST.CDS.2553) | -
L-alanylglycine transport via ABC system | L-alanylglycine [extracellular space] + ATP [cytosol] + Water [cytosol] => ADP [cytosol] + L-alanylglycine [cytosol] + proton [cytosol] + hydrogenphosphate [cytosol] | several | - | (ERR171264.contigs.RAST.CDS.2560 or ERR171264.contigs.RAST.CDS.343 or ERR171264.contigs.RAST.CDS.2552 or ERR171264.contigs.RAST.CDS.2780) or (ERR171264.contigs.RAST.CDS.2550 or ERR171264.contigs.RAST.CDS.2778 or ERR171264.contigs.RAST.CDS.345) or (ERR171264.contigs.RAST.CDS.2559 or ERR171264.contigs.RAST.CDS.344 or ERR171264.contigs.RAST.CDS.2551 or ERR171264.contigs.RAST.CDS.2779) or (ERR171264.contigs.RAST.CDS.518 or ERR171264.contigs.RAST.CDS.2553 or ERR171264.contigs.RAST.CDS.347 or ERR171264.contigs.RAST.CDS.2776 or ERR171264.contigs.RAST.CDS.2558) | -
L-alanyl-L-histidine transport via ABC system | L-alanyl-L-histidine [extracellular space] + ATP [cytosol] + Water [cytosol] => ADP [cytosol] + L-alanyl-L-histidine [cytosol] + proton [cytosol] + hydrogenphosphate [cytosol] | several | - | (ERR171264.contigs.RAST.CDS.2560 or ERR171264.contigs.RAST.CDS.2552 or ERR171264.contigs.RAST.CDS.2780 or ERR171264.contigs.RAST.CDS.343) or (ERR171264.contigs.RAST.CDS.2550 or ERR171264.contigs.RAST.CDS.2778 or ERR171264.contigs.RAST.CDS.345) or (ERR171264.contigs.RAST.CDS.2559 or ERR171264.contigs.RAST.CDS.2551 or ERR171264.contigs.RAST.CDS.2779 or ERR171264.contigs.RAST.CDS.344) or (ERR171264.contigs.RAST.CDS.347 or ERR171264.contigs.RAST.CDS.2776 or ERR171264.contigs.RAST.CDS.2558 or ERR171264.contigs.RAST.CDS.2553 or ERR171264.contigs.RAST.CDS.518) | -
L-alanyl-L-leucine transport via ABC system | L-alanyl-L-leucine [extracellular space] + ATP [cytosol] + Water [cytosol] => ADP [cytosol] + L-alanyl-L-leucine [cytosol] + proton [cytosol] + hydrogenphosphate [cytosol] | several | - | (ERR171264.contigs.RAST.CDS.2560 or ERR171264.contigs.RAST.CDS.2780 or ERR171264.contigs.RAST.CDS.2552 or ERR171264.contigs.RAST.CDS.343) or (ERR171264.contigs.RAST.CDS.2778 or ERR171264.contigs.RAST.CDS.345 or ERR171264.contigs.RAST.CDS.2550) or (ERR171264.contigs.RAST.CDS.2559 or ERR171264.contigs.RAST.CDS.2779 or ERR171264.contigs.RAST.CDS.2551 or ERR171264.contigs.RAST.CDS.344) or (ERR171264.contigs.RAST.CDS.2553 or ERR171264.contigs.RAST.CDS.518 or ERR171264.contigs.RAST.CDS.2776 or ERR171264.contigs.RAST.CDS.347 or ERR171264.contigs.RAST.CDS.2558) | -
L-alanyl-L-threonine transport via ABC system | L-alanyl-L-threonine [extracellular space] + ATP [cytosol] + Water [cytosol] => ADP [cytosol] + L-alanyl-L-threonine [cytosol] + proton [cytosol] + hydrogenphosphate [cytosol] | several | - | (ERR171264.contigs.RAST.CDS.343 or ERR171264.contigs.RAST.CDS.2552 or ERR171264.contigs.RAST.CDS.2780 or ERR171264.contigs.RAST.CDS.2560) or (ERR171264.contigs.RAST.CDS.2550 or ERR171264.contigs.RAST.CDS.345 or ERR171264.contigs.RAST.CDS.2778) or (ERR171264.contigs.RAST.CDS.2559 or ERR171264.contigs.RAST.CDS.2551 or ERR171264.contigs.RAST.CDS.2779 or ERR171264.contigs.RAST.CDS.344) or (ERR171264.contigs.RAST.CDS.2558 or ERR171264.contigs.RAST.CDS.2776 or ERR171264.contigs.RAST.CDS.347 or ERR171264.contigs.RAST.CDS.518 or ERR171264.contigs.RAST.CDS.2553) | -
L-Alanine Reversible Transport via Proton Symport | L-alanine [extracellular space] + proton [extracellular space] <=> L-alanine [cytosol] + proton [cytosol] | several | - | ERR171264.contigs.RAST.CDS.230 or ERR171264.contigs.RAST.CDS.678 | -
Allatoin transport in via proton symport | Allantoin [extracellular space] + proton [extracellular space] <=> Allantoin [cytosol] + proton [cytosol] | several | - | ERR171264.contigs.RAST.CDS.108 | -
arbutin transport via PEP:Pyr PTS | Arbutin [extracellular space] + Phosphoenolpyruvate [cytosol] => Arbutin 6-phosphate [cytosol] + Pyruvate [cytosol] | several | - | ERR171264.contigs.RAST.CDS.3497 and (ERR171264.contigs.RAST.CDS.1253 or ERR171264.contigs.RAST.CDS.3889 or ERR171264.contigs.RAST.CDS.967) and unknown gene and (ERR171264.contigs.RAST.CDS.3889 or ERR171264.contigs.RAST.CDS.967 or ERR171264.contigs.RAST.CDS.1253) and (ERR171264.contigs.RAST.CDS.967 or ERR171264.contigs.RAST.CDS.3889 or ERR171264.contigs.RAST.CDS.1253) | -
L-arabinose transport via ABC system | L-arabinose [extracellular space] + ATP [cytosol] + Water [cytosol] => ADP [cytosol] + L-arabinose [cytosol] + proton [cytosol] + hydrogenphosphate [cytosol] | several | 3.6.3.17 | ((ERR171264.contigs.RAST.CDS.2185 or ERR171264.contigs.RAST.CDS.591 or ERR171264.contigs.RAST.CDS.2252) and (ERR171264.contigs.RAST.CDS.590 or ERR171264.contigs.RAST.CDS.2249) and ERR171264.contigs.RAST.CDS.592) or (ERR171264.contigs.RAST.CDS.2938 or ERR171264.contigs.RAST.CDS.2794) or ERR171264.contigs.RAST.CDS.249 or ERR171264.contigs.RAST.CDS.250 or (unknown gene and ERR171264.contigs.RAST.CDS.730 and unknown gene) or ERR171264.contigs.RAST.CDS.251 | -
Biotin transport via ABC system | ATP [cytosol] + Biotin [extracellular space] + Water [cytosol] => ADP [cytosol] + Biotin [cytosol] + proton [cytosol] + hydrogenphosphate [cytosol] | several | - | ERR171264.contigs.RAST.CDS.2479 or ERR171264.contigs.RAST.CDS.204 | -
butanesulfonate transport via ABC system | ATP [cytosol] + butanesulfonate [extracellular space] + Water [cytosol] => ADP [cytosol] + butanesulfonate [cytosol] + proton [cytosol] + hydrogenphosphate [cytosol] | several | - | unknown gene and ERR171264.contigs.RAST.CDS.3720 and unknown gene | -
Benzamide transport via proton symport | Benzamide [extracellular space] + proton [extracellular space] <=> Benzamide [cytosol] + proton [cytosol] | several | - | - | -
beta-glucuronidase reaction product export Benzoate | benzoate [cytosol] => benzoate [extracellular space] | several | - | - | -
Lysine/Cadaverine antiporter | 1,5-Diaminopentane [cytosol] + proton [extracellular space] + L-lysine [extracellular space] <=> 1,5-Diaminopentane [extracellular space] + proton [cytosol] + L-lysine [cytosol] | several | - | ERR171264.contigs.RAST.CDS.3655 | -
Calcium transport via proton antiport, irreversible | calcium(2+) [extracellular space] + proton [cytosol] => calcium(2+) [cytosol] + proton [extracellular space] | several | - | ERR171264.contigs.RAST.CDS.574 | -
Cob(1)alamin transport via ABC system | ATP [cytosol] + Cob(I)alamin [extracellular space] + Water [cytosol] => ADP [cytosol] + Cob(I)alamin [cytosol] + proton [cytosol] + hydrogenphosphate [cytosol] | several | 3.6.3.33 | unknown gene and ERR171264.contigs.RAST.CDS.1245 and ERR171264.contigs.RAST.CDS.1246 and ERR171264.contigs.RAST.CDS.1244 | -
Cob(II)alamin transport via ABC system | ATP [cytosol] + Cob(II)alamin [extracellular space] + Water [cytosol] => ADP [cytosol] + Cob(II)alamin [cytosol] + proton [cytosol] + hydrogenphosphate [cytosol] | several | - | ERR171264.contigs.RAST.CDS.1245 and ERR171264.contigs.RAST.CDS.1246 and ERR171264.contigs.RAST.CDS.1244 | -
cadmium transport out via ABC system | ATP [cytosol] + Cadmium [cytosol] + Water [cytosol] => ADP [cytosol] + Cadmium [extracellular space] + proton [cytosol] + hydrogenphosphate [cytosol] | several | 3.6.3.3, 3.6.3.46 | ERR171264.contigs.RAST.CDS.1746 or ERR171264.contigs.RAST.CDS.3404 or ERR171264.contigs.RAST.CDS.2961 or ERR171264.contigs.RAST.CDS.210 | -
cellobiose transport via PEPPyr PTS | cellobiose [extracellular space] + Phosphoenolpyruvate [cytosol] => 6-Phospho-beta-D-glucosyl-(1,4)-D-glucose [cytosol] + Pyruvate [cytosol] | several | - | ((ERR171264.contigs.RAST.CDS.1645 or ERR171264.contigs.RAST.CDS.1501 or ERR171264.contigs.RAST.CDS.477 or ERR171264.contigs.RAST.CDS.1031 or ERR171264.contigs.RAST.CDS.3410 or ERR171264.contigs.RAST.CDS.2102 or ERR171264.contigs.RAST.CDS.306) and (ERR171264.contigs.RAST.CDS.1499 or ERR171264.contigs.RAST.CDS.3407 or ERR171264.contigs.RAST.CDS.478 or ERR171264.contigs.RAST.CDS.305 or ERR171264.contigs.RAST.CDS.2104)) or (ERR171264.contigs.RAST.CDS.1500 or ERR171264.contigs.RAST.CDS.3411 or ERR171264.contigs.RAST.CDS.304 or ERR171264.contigs.RAST.CDS.476 or ERR171264.contigs.RAST.CDS.2103) | -
L-cysteinylglycine transport via ABC system | ATP [cytosol] + L-cysteinylglycine [extracellular space] + Water [cytosol] => ADP [cytosol] + L-cysteinylglycine [cytosol] + proton [cytosol] + hydrogenphosphate [cytosol] | several | - | (ERR171264.contigs.RAST.CDS.343 or ERR171264.contigs.RAST.CDS.2552 or ERR171264.contigs.RAST.CDS.2780 or ERR171264.contigs.RAST.CDS.2560) or (ERR171264.contigs.RAST.CDS.345 or ERR171264.contigs.RAST.CDS.2778 or ERR171264.contigs.RAST.CDS.2550) or (ERR171264.contigs.RAST.CDS.2559 or ERR171264.contigs.RAST.CDS.2551 or ERR171264.contigs.RAST.CDS.2779 or ERR171264.contigs.RAST.CDS.344) or (ERR171264.contigs.RAST.CDS.2553 or ERR171264.contigs.RAST.CDS.518 or ERR171264.contigs.RAST.CDS.2558 or ERR171264.contigs.RAST.CDS.2776 or ERR171264.contigs.RAST.CDS.347) | -
CO2 Transporter via Diffusion | Carbon dioxide [extracellular space] <=> Carbon dioxide [cytosol] | several | - | - | -
cobalt transport in/out via permease (no H+) | Co2+ [cytosol] <=> Co2+ [extracellular space] | several | - | ERR171264.contigs.RAST.CDS.1197 | -
chromate transport out via proton antiport | chromate [cytosol] + proton [extracellular space] <=> chromate [extracellular space] + proton [cytosol] | several | - | ERR171264.contigs.RAST.CDS.3214 or ERR171264.contigs.RAST.CDS.3215 or ERR171264.contigs.RAST.CDS.3251 | -
cytosine transport in via proton symport | cytosine [extracellular space] + proton [extracellular space] => cytosine [cytosol] + proton [cytosol] | several | - | ERR171264.contigs.RAST.CDS.108 | -
D-Alanine Transport via Proton Symport | D-alanine [extracellular space] + proton [extracellular space] <=> D-alanine [cytosol] + proton [cytosol] | several | - | ERR171264.contigs.RAST.CDS.230 or ERR171264.contigs.RAST.CDS.678 | -
M-diaminopimelic acid ABC transport | meso-2,6-Diaminoheptanedioate [extracellular space] + ATP [cytosol] + Water [cytosol] => meso-2,6-Diaminoheptanedioate [cytosol] + ADP [cytosol] + proton [cytosol] + hydrogenphosphate [cytosol] | several | - | - | -
Dextrin uptake via ABC transporter | ATP [cytosol] + Dextrin [extracellular space] + Water [cytosol] => ADP [cytosol] + Dextrin [cytosol] + proton [cytosol] + hydrogenphosphate [cytosol] | several | - | - | -
Deoxyribose transport via ABC system | ATP [cytosol] + 2-deoxy-D-ribose [extracellular space] + Water [cytosol] => ADP [cytosol] + 2-deoxy-D-ribose [cytosol] + proton [cytosol] + hydrogenphosphate [cytosol] | several | - | ERR171264.contigs.RAST.CDS.2053 and ERR171264.contigs.RAST.CDS.2056 and ERR171264.contigs.RAST.CDS.2055 and ERR171264.contigs.RAST.CDS.2054 | -
D-Lactate Transport via Proton Symport | proton [extracellular space] + D-lactate [extracellular space] <=> proton [cytosol] + D-lactate [cytosol] | several | - | - | -
Ethanolamine transport in via proton symport | Ethanolamine [extracellular space] + proton [extracellular space] => Ethanolamine [cytosol] + proton [cytosol] | several | - | ERR171264.contigs.RAST.CDS.1264 | -
ethanesulfonate transport via ABC system | ATP [cytosol] + ethanesulfonate [extracellular space] + Water [cytosol] => ADP [cytosol] + ethanesulfonate [cytosol] + proton [cytosol] + hydrogenphosphate [cytosol] | several | - | unknown gene and ERR171264.contigs.RAST.CDS.3720 and unknown gene | -
ethanol reversible transport via proton symport | Ethanol [extracellular space] + proton [extracellular space] <=> Ethanol [cytosol] + proton [cytosol] | several | - | - | -
iron (II) transport via ABC system | ATP [cytosol] + Fe2+ [extracellular space] + Water [cytosol] => ADP [cytosol] + Fe2+ [cytosol] + proton [cytosol] + hydrogenphosphate [cytosol] | several | - | ERR171264.contigs.RAST.CDS.2998 or ERR171264.contigs.RAST.CDS.2050 or ERR171264.contigs.RAST.CDS.3240 | -
iron (III) transport via ABC system | ATP [cytosol] + Fe3+ [extracellular space] + Water [cytosol] => ADP [cytosol] + Fe3+ [cytosol] + proton [cytosol] + hydrogenphosphate [cytosol] | several | 3.6.3.30 | - | -
Ferrichrome transport via ABC module | ATP [cytosol] + Ferrichrome [extracellular space] + Water [cytosol] => ADP [cytosol] + Ferrichrome [cytosol] + proton [cytosol] + hydrogenphosphate [cytosol] | several | - | unknown gene and ERR171264.contigs.RAST.CDS.2018 and unknown genes | -
formate transport in via proton symport | Formate [extracellular space] + proton [extracellular space] <=> Formate [cytosol] + proton [cytosol] | several | - | ERR171264.contigs.RAST.CDS.1355 or ERR171264.contigs.RAST.CDS.3437 | -
D-fructose transport via PEP:Pyr PTS | D-Fructose [extracellular space] + Phosphoenolpyruvate [cytosol] => D-Fructose 1-phosphate [cytosol] + Pyruvate [cytosol] | several | - | ERR171264.contigs.RAST.CDS.2425 and ERR171264.contigs.RAST.CDS.2425 and ERR171264.contigs.RAST.CDS.3497 and unknown gene and ERR171264.contigs.RAST.CDS.2425 | -
Galactitol transport via PEP:Pyr PTS | galactitol [extracellular space] + Phosphoenolpyruvate [cytosol] => Galactitol 1-phosphate [cytosol] + Pyruvate [cytosol] | several | - | ERR171264.contigs.RAST.CDS.3497 and unknown genes | -
D-galactose transport via ABC system | ATP [cytosol] + D-Galactose [extracellular space] + Water [cytosol] => ADP [cytosol] + D-Galactose [cytosol] + proton [cytosol] + hydrogenphosphate [cytosol] | several | 3.6.3.17 | (ERR171264.contigs.RAST.CDS.2447 or ERR171264.contigs.RAST.CDS.2448 or ERR171264.contigs.RAST.CDS.1129 or ERR171264.contigs.RAST.CDS.256) and unknown genes | -
D-glucosamine transport via PEP:Pyr PTS | D-Glucosamine [extracellular space] + Phosphoenolpyruvate [cytosol] => D-Glucosamine 6-phosphate [cytosol] + Pyruvate [cytosol] | several | - | unknown gene and ERR171264.contigs.RAST.CDS.3497 | -
Glycoaldehydye reversible transport | glycolaldehyde [extracellular space] <=> glycolaldehyde [cytosol] | several | - | - | -
D-glucose transport via ABC system | ATP [cytosol] + D-glucose [extracellular space] + Water [cytosol] => ADP [cytosol] + D-glucose [cytosol] + proton [cytosol] + hydrogenphosphate [cytosol] | several | 3.6.3.17 | ((ERR171264.contigs.RAST.CDS.2185 or ERR171264.contigs.RAST.CDS.2252 or ERR171264.contigs.RAST.CDS.591) and (ERR171264.contigs.RAST.CDS.590 or ERR171264.contigs.RAST.CDS.2249) and ERR171264.contigs.RAST.CDS.592) or (ERR171264.contigs.RAST.CDS.2794 or ERR171264.contigs.RAST.CDS.2938) | -
D-glucose transport via PEP:Pyr PTS | D-glucose [extracellular space] + Phosphoenolpyruvate [cytosol] => D-Glucose 6-phosphate [cytosol] + Pyruvate [cytosol] | several | - | ((ERR171264.contigs.RAST.CDS.336 or ERR171264.contigs.RAST.CDS.337) and ERR171264.contigs.RAST.CDS.337 and ERR171264.contigs.RAST.CDS.337) or (ERR171264.contigs.RAST.CDS.337 and ERR171264.contigs.RAST.CDS.337 and unknown gene and ERR171264.contigs.RAST.CDS.3497 and (ERR171264.contigs.RAST.CDS.337 or ERR171264.contigs.RAST.CDS.336)) or ((ERR171264.contigs.RAST.CDS.2837 or ERR171264.contigs.RAST.CDS.3463) and (ERR171264.contigs.RAST.CDS.2837 or ERR171264.contigs.RAST.CDS.3463)) | -
L-glutamine transport via ABC system | ATP [cytosol] + L-glutamine [extracellular space] + Water [cytosol] => ADP [cytosol] + L-glutamine [cytosol] + proton [cytosol] + hydrogenphosphate [cytosol] | several | 3.6.3.21 | (ERR171264.contigs.RAST.CDS.2472 or ERR171264.contigs.RAST.CDS.316) and ERR171264.contigs.RAST.CDS.2472 and (ERR171264.contigs.RAST.CDS.3732 or ERR171264.contigs.RAST.CDS.2470) | -
L-glutamate transport via proton symport, reversible | L-glutamate [extracellular space] + proton [extracellular space] <=> L-glutamate [cytosol] + proton [cytosol] | several | - | ERR171264.contigs.RAST.CDS.3728 or ERR171264.contigs.RAST.CDS.313 | -
Glycyl-L-asparagine transport via ABC system | ATP [cytosol] + Glycyl-L-asparagine [extracellular space] + Water [cytosol] => ADP [cytosol] + Glycyl-L-asparagine [cytosol] + proton [cytosol] + hydrogenphosphate [cytosol] | several | - | (ERR171264.contigs.RAST.CDS.343 or ERR171264.contigs.RAST.CDS.2552 or ERR171264.contigs.RAST.CDS.2780 or ERR171264.contigs.RAST.CDS.2560) or (ERR171264.contigs.RAST.CDS.2550 or ERR171264.contigs.RAST.CDS.2778 or ERR171264.contigs.RAST.CDS.345) or (ERR171264.contigs.RAST.CDS.344 or ERR171264.contigs.RAST.CDS.2551 or ERR171264.contigs.RAST.CDS.2779 or ERR171264.contigs.RAST.CDS.2559) or (ERR171264.contigs.RAST.CDS.518 or ERR171264.contigs.RAST.CDS.2553 or ERR171264.contigs.RAST.CDS.2776 or ERR171264.contigs.RAST.CDS.347 or ERR171264.contigs.RAST.CDS.2558) | -
Glycyl-L-aspartate transport via ABC system | ATP [cytosol] + Glycyl-L-aspartate [extracellular space] + Water [cytosol] => ADP [cytosol] + Glycyl-L-aspartate [cytosol] + proton [cytosol] + hydrogenphosphate [cytosol] | several | - | (ERR171264.contigs.RAST.CDS.343 or ERR171264.contigs.RAST.CDS.2552 or ERR171264.contigs.RAST.CDS.2780 or ERR171264.contigs.RAST.CDS.2560) or (ERR171264.contigs.RAST.CDS.2550 or ERR171264.contigs.RAST.CDS.2778 or ERR171264.contigs.RAST.CDS.345) or (ERR171264.contigs.RAST.CDS.2559 or ERR171264.contigs.RAST.CDS.2779 or ERR171264.contigs.RAST.CDS.2551 or ERR171264.contigs.RAST.CDS.344) or (ERR171264.contigs.RAST.CDS.2558 or ERR171264.contigs.RAST.CDS.347 or ERR171264.contigs.RAST.CDS.2776 or ERR171264.contigs.RAST.CDS.518 or ERR171264.contigs.RAST.CDS.2553) | -
Glycine betaine transport via ABC system | ATP [cytosol] + glycine betaine [extracellular space] + Water [cytosol] => ADP [cytosol] + glycine betaine [cytosol] + proton [cytosol] + hydrogenphosphate [cytosol] | several | - | ERR171264.contigs.RAST.CDS.1571 or ERR171264.contigs.RAST.CDS.1570 | -
sn-Glycerol 3-phosphate transport via ABC system | ATP [cytosol] + Glycerol 3-phosphate [extracellular space] + Water [cytosol] => ADP [cytosol] + Glycerol 3-phosphate [cytosol] + proton [cytosol] + hydrogenphosphate [cytosol] | several | 3.6.3.20 | (ERR171264.contigs.RAST.CDS.1498 or ERR171264.contigs.RAST.CDS.2186 or ERR171264.contigs.RAST.CDS.116) or ERR171264.contigs.RAST.CDS.115 or ERR171264.contigs.RAST.CDS.114 | -
Gly-Cys ABC transporter | ATP [cytosol] + Gly-Cys [extracellular space] + Water [cytosol] => ADP [cytosol] + Gly-Cys [cytosol] + proton [cytosol] + hydrogenphosphate [cytosol] | several | - | (ERR171264.contigs.RAST.CDS.2560 or ERR171264.contigs.RAST.CDS.343 or ERR171264.contigs.RAST.CDS.2552 or ERR171264.contigs.RAST.CDS.2780) or (ERR171264.contigs.RAST.CDS.2550 or ERR171264.contigs.RAST.CDS.2778 or ERR171264.contigs.RAST.CDS.345) or (ERR171264.contigs.RAST.CDS.2559 or ERR171264.contigs.RAST.CDS.2779 or ERR171264.contigs.RAST.CDS.2551 or ERR171264.contigs.RAST.CDS.344) or (ERR171264.contigs.RAST.CDS.2558 or ERR171264.contigs.RAST.CDS.347 or ERR171264.contigs.RAST.CDS.2776 or ERR171264.contigs.RAST.CDS.2553 or ERR171264.contigs.RAST.CDS.518) | -
Glycerol Transport via Channel | Glycerol [cytosol] <=> Glycerol [extracellular space] | several | - | ERR171264.contigs.RAST.CDS.3061 | -
Glycyl-L-glutamine transport via ABC system | ATP [cytosol] + Glycyl-L-glutamine [extracellular space] + Water [cytosol] => ADP [cytosol] + Glycyl-L-glutamine [cytosol] + proton [cytosol] + hydrogenphosphate [cytosol] | several | - | (ERR171264.contigs.RAST.CDS.343 or ERR171264.contigs.RAST.CDS.2780 or ERR171264.contigs.RAST.CDS.2552 or ERR171264.contigs.RAST.CDS.2560) or (ERR171264.contigs.RAST.CDS.2550 or ERR171264.contigs.RAST.CDS.345 or ERR171264.contigs.RAST.CDS.2778) or (ERR171264.contigs.RAST.CDS.2779 or ERR171264.contigs.RAST.CDS.2551 or ERR171264.contigs.RAST.CDS.344 or ERR171264.contigs.RAST.CDS.2559) or (ERR171264.contigs.RAST.CDS.518 or ERR171264.contigs.RAST.CDS.2553 or ERR171264.contigs.RAST.CDS.2776 or ERR171264.contigs.RAST.CDS.347 or ERR171264.contigs.RAST.CDS.2558) | -
Glycyl-L-glutamate transport via ABC system | ATP [cytosol] + Glycyl-L-glutamate [extracellular space] + Water [cytosol] => ADP [cytosol] + Glycyl-L-glutamate [cytosol] + proton [cytosol] + hydrogenphosphate [cytosol] | several | - | (ERR171264.contigs.RAST.CDS.343 or ERR171264.contigs.RAST.CDS.2780 or ERR171264.contigs.RAST.CDS.2552 or ERR171264.contigs.RAST.CDS.2560) or (ERR171264.contigs.RAST.CDS.345 or ERR171264.contigs.RAST.CDS.2778 or ERR171264.contigs.RAST.CDS.2550) or (ERR171264.contigs.RAST.CDS.2559 or ERR171264.contigs.RAST.CDS.344 or ERR171264.contigs.RAST.CDS.2551 or ERR171264.contigs.RAST.CDS.2779) or (ERR171264.contigs.RAST.CDS.347 or ERR171264.contigs.RAST.CDS.2776 or ERR171264.contigs.RAST.CDS.2558 or ERR171264.contigs.RAST.CDS.518 or ERR171264.contigs.RAST.CDS.2553) | -
Transport of Glycylleucine by the Apical Pept1 Amino Acid Transporters | Glycylleucine [extracellular space] + proton [extracellular space] => Glycylleucine [cytosol] + proton [cytosol] | several | - | (ERR171264.contigs.RAST.CDS.2780 or ERR171264.contigs.RAST.CDS.2552 or ERR171264.contigs.RAST.CDS.343 or ERR171264.contigs.RAST.CDS.2560) or (ERR171264.contigs.RAST.CDS.2550 or ERR171264.contigs.RAST.CDS.2778 or ERR171264.contigs.RAST.CDS.345) or (ERR171264.contigs.RAST.CDS.2559 or ERR171264.contigs.RAST.CDS.2551 or ERR171264.contigs.RAST.CDS.2779 or ERR171264.contigs.RAST.CDS.344) or (ERR171264.contigs.RAST.CDS.2553 or ERR171264.contigs.RAST.CDS.518 or ERR171264.contigs.RAST.CDS.347 or ERR171264.contigs.RAST.CDS.2776 or ERR171264.contigs.RAST.CDS.2558) | -
Glycyl-L-methionine transport via ABC system | ATP [cytosol] + Glycyl-L-methionine [extracellular space] + Water [cytosol] => ADP [cytosol] + Glycyl-L-methionine [cytosol] + proton [cytosol] + hydrogenphosphate [cytosol] | several | - | (ERR171264.contigs.RAST.CDS.343 or ERR171264.contigs.RAST.CDS.2780 or ERR171264.contigs.RAST.CDS.2552 or ERR171264.contigs.RAST.CDS.2560) or (ERR171264.contigs.RAST.CDS.2550 or ERR171264.contigs.RAST.CDS.2778 or ERR171264.contigs.RAST.CDS.345) or (ERR171264.contigs.RAST.CDS.344 or ERR171264.contigs.RAST.CDS.2551 or ERR171264.contigs.RAST.CDS.2779 or ERR171264.contigs.RAST.CDS.2559) or (ERR171264.contigs.RAST.CDS.347 or ERR171264.contigs.RAST.CDS.2776 or ERR171264.contigs.RAST.CDS.2558 or ERR171264.contigs.RAST.CDS.518 or ERR171264.contigs.RAST.CDS.2553) | -
Glycyl-L-phenylalanine transport via ABC system | ATP [cytosol] + Glycylphenylalanine [extracellular space] + Water [cytosol] => ADP [cytosol] + Glycylphenylalanine [cytosol] + proton [cytosol] + hydrogenphosphate [cytosol] | several | - | (ERR171264.contigs.RAST.CDS.2780 or ERR171264.contigs.RAST.CDS.2552 or ERR171264.contigs.RAST.CDS.343 or ERR171264.contigs.RAST.CDS.2560) or (ERR171264.contigs.RAST.CDS.2778 or ERR171264.contigs.RAST.CDS.345 or ERR171264.contigs.RAST.CDS.2550) or (ERR171264.contigs.RAST.CDS.2551 or ERR171264.contigs.RAST.CDS.2779 or ERR171264.contigs.RAST.CDS.344 or ERR171264.contigs.RAST.CDS.2559) or (ERR171264.contigs.RAST.CDS.2558 or ERR171264.contigs.RAST.CDS.2776 or ERR171264.contigs.RAST.CDS.347 or ERR171264.contigs.RAST.CDS.2553 or ERR171264.contigs.RAST.CDS.518) | -